Shewanella_baltica_S15_bc12_testmultiplegenomes (TheMEMOLab/SalmonMicrobialGenomeAtlas_SMGA): Biotin metabolism
Organism: Shewanella baltica
6 reactions and 5 genes.
The model file names no subsystems; reactions are grouped by the subsystem or pathway that their identifiers have in BiGG, VMH, KEGG or MetaCyc, so a group may be only a fragment of its pathway.

1. biotin CoA ligase AMP forming (R_rxn00792), EC 6.2.1.11, 6.3.4.10, 6.3.4.11
   ATP + Biotin -> Diphosphate + Biotinyl 5 AMP  (cytosol)
   Genes: Shewanella_baltica_S15_bc12__testmultiplegenomes.RAST.CDS.191

2. Biotinyl 5 AMP apo carboxylase ligase AMP forming (R_rxn06864), EC 6.3.4.10, 6.3.4.11, 6.3.4.15
   Biotinyl 5 AMP + Apocarboxylase (Lys residue) <-> H+ + AMP + Holocarboxylase (biotin covalent bound to Lys residue of apoC)  (cytosol)
   Genes: Shewanella_baltica_S15_bc12__testmultiplegenomes.RAST.CDS.191

3. 6 Carboxyhexanoyl CoA L alanine C carboxyhexanoyltransferase decarboxylating (R_rxn02297), EC 2.3.1.47
   H+ + L-Alanine + Pimeloyl-CoA -> CO2 + Coenzyme A + 8-Amino-7-oxononanoate  (cytosol)
   Genes: Shewanella_baltica_S15_bc12__testmultiplegenomes.RAST.CDS.1860

4. S Adenosyl L methionine 8 amino 7 oxononanoate aminotransferase (R_rxn02312), EC 2.6.1.62
   S-Adenosyl-L-methionine + 8-Amino-7-oxononanoate <-> S-Adenosyl-4-methylthio-2-oxobutanoate + 7,8-Diaminononanoate  (cytosol)
   Genes: Shewanella_baltica_S15_bc12__testmultiplegenomes.RAST.CDS.1858

5. 7 8 Diaminononanoate carbon dioxide cyclo ligase (R_rxn02277), EC 6.3.3.3
   ATP + CO2 + 7,8-Diaminononanoate -> 3 H+ + ADP + Phosphate + Dethiobiotin  (cytosol)
   Genes: Shewanella_baltica_S15_bc12__testmultiplegenomes.RAST.CDS.1862

6. pimelyl acyl carrier protein methyl ester hydrolase (R_rxn16573), EC 3.1.1.85
   H2O + O-[S-(6-methoxycarbonylhexanoyl)pantetheine-4'-phosphoryl]-L-serine(1-) residue <-> Methanol + 7-Hydroxy-7-oxoheptanoyl-[acyl-carrier protein]  (cytosol)
   Genes: Shewanella_baltica_S15_bc12__testmultiplegenomes.RAST.CDS.4539

Genes: Shewanella_baltica_S15_bc12__testmultiplegenomes.RAST.CDS.191, Shewanella_baltica_S15_bc12__testmultiplegenomes.RAST.CDS.1862, Shewanella_baltica_S15_bc12__testmultiplegenomes.RAST.CDS.1860, Shewanella_baltica_S15_bc12__testmultiplegenomes.RAST.CDS.1858, Shewanella_baltica_S15_bc12__testmultiplegenomes.RAST.CDS.4539